AGORA2 Enterococcus faecalis ERV37: Butanoate metabolism
Organism: Enterococcus faecalis ERV37
3 reactions and 4 genes.

1. acetolactate decarboxylase, EC 4.1.1.5
   (S)-2-Acetolactate + proton → (R)-Acetoin + Carbon dioxide  (cytosol)
   Genes: HMPREF1333_RS08315 or WP_002366507.1

2. acetoin dehydrogenase complex, EC 2.3.1.190
   (R)-Acetoin + Coenzyme A + Nicotinamide adenine dinucleotide ⇌ Acetaldehyde + Acetyl-CoA + proton + Nicotinamide adenine dinucleotide - reduced  (cytosol)

3. Butyrate kinase, reversible, EC 2.7.2.7
   ATP + Butyrate ⇌ ADP + Butanoyl phosphate  (cytosol)
   Genes: WP_002369343.1 or HMPREF1333_RS18930

Genes: HMPREF1333_RS08315, WP_002366507.1, WP_002369343.1, HMPREF1333_RS18930